One subsystem of 1798.4 (emmamglass/ProbioticsAndWomensHealth), a genome-scale metabolic model of Mycobacterium triviale: 4 reactions and 10 genes.
The model file names no subsystems; reactions are grouped by the subsystem or pathway that their identifiers have in BiGG, VMH, KEGG or MetaCyc, so a group may be only a fragment of its pathway.
The model names genes by KEGG entries, such as pseh:XF36_09960. These are probably homologs, not this organism's own genes.

- 2-keto-3-deoxygluconate + NAD ⇌ 2,5-Diketo-3-deoxy-D-gluconate + NADH + H+ in the cytosol. 2-Dehydro-3-deoxy-D-gluconate:NAD+ 5-oxidoreductase (EC 1.1.1.125, 1.1.1.127), encoded by pseh:XF36_09960 or now:GBF35_26585 or osg:BST96_14610.
- 2,5-Dioxopentanoate + H2O + NADP ⇌ NADPH + 2-Oxoglutarate + 2 H+ in the cytosol. 2,5-dioxopentanoate:NADP+ 5-oxidoreductase (EC 1.2.1.26, 1.2.1.3), encoded by mfj:MFLOJ_04780 or mkr:MKOR_28660 or sld:T261_0279 or mkr:MKOR_37020.
- UTP + Glucose-1-phosphate ⇌ PPi + UDP-glucose in the cytosol. GALU (EC 2.7.7.9), encoded by mkr:MKOR_39250 or dao:Desac_2149.
- L-ribulose-5-phosphate ⇌ L-Xylulose 5-phosphate in the cytosol. Ribulose Phosphate 3 Epimerase (EC 5.-.-.-, 5.1.3.1, 5.1.3.22), encoded by kit:CFP65_2627.

Genes: pseh:XF36_09960, now:GBF35_26585, osg:BST96_14610, mfj:MFLOJ_04780, mkr:MKOR_28660, sld:T261_0279, mkr:MKOR_37020, mkr:MKOR_39250, dao:Desac_2149, kit:CFP65_2627

Subsystem: Pentose and glucuronate interconversions